1715004.0 (lanl/friendlyNets): Pantothenate and CoA biosynthesis
Organism: Clostridiales bacterium KLE1615
9 reactions and 7 genes.
The model file names no subsystems; reactions are grouped by the subsystem or pathway that their identifiers have in BiGG, VMH, KEGG or MetaCyc, so a group may be only a fragment of its pathway.

reaction | equation | compartment | EC | gene rule | PMID
rxn12510_c0: ATP:pantothenate 4'-phosphotransferase | PAN + ATP => 4-phosphopantothenate + ADP + H+ | cytosol | 2.7.1.33 | WP_066558448.1 | -
rxn03047_c0: ATP:pantothenate 4'-phosphotransferase | N-Pantothenoylcysteine + ATP => (R)-4'-Phosphopantothenoyl-L-cysteine + ADP + H+ | cytosol | 2.7.1.33 | WP_066558448.1 | -
rxn01790_c0: (R)-Pantoate:NADP+ 2-oxidoreductase | Pantoate + NADP <=> 2-Dehydropantoate + NADPH + H+ | cytosol | 1.1.1.169 | WP_066562870.1 or WP_066556521.1 | -
rxn02128_c0: ATP:pantothenate 4'-phosphotransferase | Pantetheine + ATP => ADP + H+ + Phosphopantetheine | cytosol | 2.7.1.33, 2.7.1.34 | WP_066558448.1 | -
rxn02175_c0: ATP:pantetheine-4'-phosphate adenylyltransferase | Phosphopantetheine + ATP => PPi + Dephospho-CoA | cytosol | 2.7.7.3 | WP_066558957.1 | -
rxn00100_c0: ATP:dephospho-CoA 3'-phosphotransferase | Dephospho-CoA + ATP => ADP + CoA + H+ | cytosol | 2.7.1.24 | WP_082868472.1 | -
rxn02186_c0: 2,3-Dihydroxy-3-methylbutanoate:NADP+ oxidoreductase (isomerizing) | ALCTT + NADPH + H+ <=> NADP + 2,3-Dihydroxy-isovalerate | cytosol | 1.1.1.86 | WP_066564458.1 | -
rxn00898_c0: 2,3-Dihydroxy-3-methylbutanoate hydro-lyase | 2,3-Dihydroxy-isovalerate => 3-Methyl-2-oxobutanoate + H2O | cytosol | 4.2.1.9 | WP_066561640.1 | -
rxn06023_c0: CoA:apo-[acyl-carrier-protein] pantetheinephosphotransferase | CoA + apo-ACP => Adenosine 3-5-bisphosphate + ACP | cytosol | 2.7.8.-, 2.7.8.7 | - | -